A KEGG organism pathway
Organism: Nostoc sp. UHCC 0302 (Prokaryotes > Bacteria > Cyanobacteriota > Nostoc)
The steps and any description are KEGG's general ones. This genome's genes are matched to them by orthology.
Only part of this genome's gene assignments is listed here.

[Reaction sequence 1 (genes listed for only part of it)]
Step 1: 5-Phospho-alpha-D-ribose 1-diphosphate <=> 1-(5-Phospho-D-ribosyl)-ATP. 1-(5-Phospho-D-ribosyl)-ATP + Diphosphate <=> ATP + 5-Phospho-alpha-D-ribose 1-diphosphate (R01071, EC 2.4.2.17). Catalysed by ATP phosphoribosyltransferase: hisG (WKK05_34590).
Step 2: 1-(5-Phospho-D-ribosyl)-ATP => Phosphoribosyl-AMP. 1-(5-Phospho-D-ribosyl)-ATP + H2O <=> Phosphoribosyl-AMP + Diphosphate (R04035, EC 3.6.1.31). Catalysed by phosphoribosyl-AMP cyclohydrolase / phosphoribosyl-ATP pyrophosphohydrolase: hisIE (WKK05_09500).
Step 3: Phosphoribosyl-AMP => 5-(5-Phospho-D-ribosylaminoformimino)-1-(5-phosphoribosyl)-imidazole-4-carboxamide. Phosphoribosyl-AMP + H2O <=> 5-(5-Phospho-D-ribosylaminoformimino)-1-(5-phosphoribosyl)-imidazole-4-carboxamide (R04037, EC 3.5.4.19). Catalysed by phosphoribosyl-AMP cyclohydrolase / phosphoribosyl-ATP pyrophosphohydrolase: hisIE.
Step 4: 5-(5-Phospho-D-ribosylaminoformimino)-1-(5-phosphoribosyl)-imidazole-4-carboxamide => N-(5'-Phospho-D-1'-ribulosylformimino)-5-amino-1-(5''-phospho-D-ribosyl)-4-imidazolecarboxamide. Reaction R04640.
Step 5: N-(5'-Phospho-D-1'-ribulosylformimino)-5-amino-1-(5''-phospho-D-ribosyl)-4-imidazolecarboxamide => D-erythro-1-(Imidazol-4-yl)glycerol 3-phosphate. N-(5'-Phospho-D-1'-ribulosylformimino)-5-amino-1-(5''-phospho-D-ribosyl)-4-imidazolecarboxamide + L-Glutamine <=> D-erythro-1-(Imidazol-4-yl)glycerol 3-phosphate + 1-(5'-Phosphoribosyl)-5-amino-4-imidazolecarboxamide + L-Glutamate (R04558, EC 4.3.2.10). Catalysed by imidazole glycerol-phosphate synthase subunit HisF: hisF (WKK05_22975); imidazole glycerol-phosphate synthase subunit HisH: hisH (WKK05_29650).
Step 6: D-erythro-1-(Imidazol-4-yl)glycerol 3-phosphate => 3-(Imidazol-4-yl)-2-oxopropyl phosphate. Reaction R03457.
Step 7: 3-(Imidazol-4-yl)-2-oxopropyl phosphate <=> L-Histidinol phosphate. Reaction R03243.
Step 8: L-Histidinol phosphate => L-Histidinol. Reaction R03013.
Step 9: L-Histidinol => L-Histidinal. L-Histidinol + NAD+ <=> L-Histidinal + NADH + H+ (R03012, EC 1.1.1.23). Catalysed by histidinol dehydrogenase: hisD (WKK05_20420).
Step 10: L-Histidinal => L-Histidine. L-Histidinal + H2O + NAD+ <=> L-Histidine + NADH + H+ (R01163, EC 1.1.1.23). Catalysed by histidinol dehydrogenase: hisD.

This pathway is Histidine metabolism - Nostoc sp. UHCC 0302.
KEGG pathway nosz00340
Class: Metabolism > Amino acid metabolism
